A KEGG organism pathway
Organism: Halomonas sp. A020 (Prokaryotes > Bacteria > other Gammaproteobacteria > Halomonas) (part 2 of 2)
Derived from the reference map by orthology, which does not show that the pathway is active here.

Further reactions
  (S)-3-Hydroxybutanoyl-CoA <=> Acetoacetyl-CoA. (S)-3-Hydroxybutanoyl-CoA + NADP+ <=> Acetoacetyl-CoA + NADPH + H+ (R01976, EC 1.1.1.157). Catalysed by 3-hydroxybutyryl-CoA dehydrogenase: hbd, HaloA020_28330.
  4-Methylcatechol <=> 3-Methyl-cis,cis-hexadienedioate. 4-Methylcatechol + Oxygen <=> 3-Methyl-cis,cis-hexadienedioate (R05299, EC 1.13.11.1). Catalysed by catechol 1,2-dioxygenase: HaloA020_08450, HaloA020_08510.
  3-Methyl-cis,cis-hexadienedioate <=> 3-Methylmuconolactone (R09229, EC 5.5.1.1). Catalysed by muconate cycloisomerase: HaloA020_08530.
  Adipyl-CoA <=> 5-Carboxy-2-pentenoyl-CoA. Adipyl-CoA + FAD <=> 5-Carboxy-2-pentenoyl-CoA + FADH2 (R06943, EC 1.3.99.-). Catalysed by acyl-CoA dehydrogenase: HaloA020_28340.
  L-Glutamate <=> L-Glutamine. 2 L-Glutamate + NADP+ <=> L-Glutamine + 2-Oxoglutarate + NADPH + H+ (R00114, EC 1.4.1.13). Catalysed by glutamate synthase (NADPH) large chain: gltB; glutamate synthase (NADPH) small chain: gltD.
  L-Glutamate <=> 2-Oxoglutarate. L-Glutamate + NAD+ + H2O <=> 2-Oxoglutarate + Ammonia + NADH + H+ (R00243, EC 1.4.1.2). Catalysed by glutamate dehydrogenase: gdhB (HaloA020_22460).
  2-Oxoglutarate <=> Succinyl-CoA. 2-Oxoglutarate + CoA + NAD+ <=> Succinyl-CoA + CO2 + NADH + H+ (R08549, EC 1.2.1.105). Catalysed by 2-oxoglutarate dehydrogenase E1 component: sucA (HaloA020_21940); dihydrolipoyl dehydrogenase: lpdG; 2-oxoglutarate dehydrogenase E2 component (dihydrolipoamide succinyltransferase): sucB (HaloA020_21950).
  4-Aminobutanoate <=> Succinate semialdehyde. 4-Aminobutanoate + 2-Oxoglutarate <=> Succinate semialdehyde + L-Glutamate (R01648, EC 2.6.1.19). Catalysed by 4-aminobutyrate aminotransferase / (S)-3-amino-2-methylpropionate transaminase / 5-aminovalerate transaminase: HaloA020_07640, gabT.
  L-Glutamate <=> L-Glutamyl-tRNA(Glu). tRNA(Glu) + L-Glutamate + ATP <=> L-Glutamyl-tRNA(Glu) + Diphosphate + AMP (R05578, EC 6.1.1.17). Catalysed by glutamyl-tRNA synthetase: gltX (HaloA020_21870).
  L-Glutamyl-tRNA(Glu) <=> (S)-4-Amino-5-oxopentanoate. L-Glutamyl-tRNA(Glu) + NADPH + H+ <=> (S)-4-Amino-5-oxopentanoate + tRNA(Glu) + NADP+ (R04109, EC 1.2.1.70). Catalysed by glutamyl-tRNA reductase: hemA (HaloA020_23730).
  (S)-4-Amino-5-oxopentanoate <=> 5-Aminolevulinate. 5-Aminolevulinate <=> (S)-4-Amino-5-oxopentanoate (R02272, EC 5.4.3.8). Catalysed by glutamate-1-semialdehyde 2,1-aminomutase: hemL (HaloA020_11680).
  5-Aminolevulinate <=> Porphobilinogen. 2 5-Aminolevulinate <=> Porphobilinogen + 2 H2O (R00036, EC 4.2.1.24). Catalysed by porphobilinogen synthase: hemB (HaloA020_04920).
  Porphobilinogen <=> Hydroxymethylbilane. 4 Porphobilinogen + H2O <=> Hydroxymethylbilane + 4 Ammonia (R00084, EC 2.5.1.61). Catalysed by hydroxymethylbilane synthase: hemC (HaloA020_10380).
  Hydroxymethylbilane <=> Uroporphyrinogen III. Hydroxymethylbilane <=> Uroporphyrinogen III + H2O (R03165, EC 4.2.1.75). Catalysed by uroporphyrinogen-III synthase: hemD (HaloA020_10390).
  Uroporphyrinogen III <=> Precorrin 2. 2 S-Adenosyl-L-methionine + Uroporphyrinogen III <=> 2 S-Adenosyl-L-homocysteine + Precorrin 2 (R03194, EC 2.1.1.107). Catalysed by uroporphyrin-III C-methyltransferase / precorrin-2 dehydrogenase / sirohydrochlorin ferrochelatase: HaloA020_20120; uroporphyrin-III C-methyltransferase: HaloA020_27210; uroporphyrin-III C-methyltransferase: HaloA020_10410.
  Precorrin 2 <=> Sirohydrochlorin. Precorrin 2 + NAD+ <=> Sirohydrochlorin + NADH + H+ (R03947, EC 1.3.1.76). Catalysed by uroporphyrin-III C-methyltransferase / precorrin-2 dehydrogenase / sirohydrochlorin ferrochelatase: HaloA020_20120.
  Isocitrate <=> Glyoxylate. Isocitrate <=> Succinate + Glyoxylate (R00479, EC 4.1.3.1). Catalysed by isocitrate/methylisocitrate lyase: HaloA020_22260.
  Isocitrate <=> 2-Oxoglutarate. Isocitrate + NAD+ <=> 2-Oxoglutarate + CO2 + NADH + H+ (R00709, EC 1.1.1.41). Catalysed by isocitrate dehydrogenase (NAD+): icd_1 (HaloA020_03300).
  3-Phospho-D-glycerate <=> 3-Phosphonooxypyruvate. 3-Phospho-D-glycerate + NAD+ <=> 3-Phosphonooxypyruvate + NADH + H+ (R01513, EC 1.1.1.95). Catalysed by D-3-phosphoglycerate dehydrogenase / 2-oxoglutarate reductase: HaloA020_08750, serA (HaloA020_09210).
  Glycerone phosphate <=> Methylglyoxal. Glycerone phosphate <=> Methylglyoxal + Orthophosphate (R01016, EC 4.2.3.3). Catalysed by methylglyoxal synthase: mgsA (HaloA020_25510).
  D-Fructose 6-phosphate <=> D-Fructose 1,6-bisphosphate. Diphosphate + D-Fructose 6-phosphate <=> Orthophosphate + D-Fructose 1,6-bisphosphate (R00764, EC 2.7.1.90). Catalysed by ATP-dependent phosphofructokinase / diphosphate-dependent phosphofructokinase: pfp.
  D-Ribose 5-phosphate <=> 5-Phospho-alpha-D-ribose 1-diphosphate. ATP + D-Ribose 5-phosphate <=> AMP + 5-Phospho-alpha-D-ribose 1-diphosphate (R01049, EC 2.7.6.1). Catalysed by ribose-phosphate pyrophosphokinase: prs (HaloA020_23690).
  Glutaconyl-1-CoA <=> Crotonoyl-CoA. Glutaconyl-1-CoA <=> Crotonoyl-CoA + CO2 (R03028, EC 1.3.8.6, 7.2.4.5). Catalysed by carboxybiotin decarboxylase: oadB (HaloA020_19060).
  L-Serine <=> O-Acetyl-L-serine. L-Serine + Acetyl-CoA <=> O-Acetyl-L-serine + CoA (R00586, EC 2.3.1.30). Catalysed by serine O-acetyltransferase: cysE (HaloA020_17610), HaloA020_35620.
  L-Serine <=> 5,10-Methylenetetrahydromethanopterin. L-Serine + 5,6,7,8-Tetrahydromethanopterin <=> 5,10-Methylenetetrahydromethanopterin + Glycine + H2O (R09099, EC 2.1.2.1). Catalysed by glycine hydroxymethyltransferase: glyA2_1, glyA2_2.
  2-Phospho-D-glycerate <=> 3-Phospho-D-glycerate (R01518, EC 5.4.2.12). Catalysed by 2,3-bisphosphoglycerate-independent phosphoglycerate mutase: gpmI (HaloA020_12200).
  alpha-D-Glucose 6-phosphate <=> beta-D-Fructose 6-phosphate (R02740, EC 5.3.1.9). Catalysed by glucose-6-phosphate isomerase: pgi_1, pgi_2, pgi_3.
  Toluate <=> cis-1,2-Dihydroxy-4-methylcyclohexa-3,5-diene-1-carboxylate. Toluate + Oxygen + NADPH + H+ <=> cis-1,2-Dihydroxy-4-methylcyclohexa-3,5-diene-1-carboxylate + NADP+ (R05291, EC 1.14.12.-). Catalysed by benzoate/toluate 1,2-dioxygenase subunit alpha: HaloA020_08440, HaloA020_08500; benzoate/toluate 1,2-dioxygenase subunit beta: HaloA020_08430, HaloA020_08490; benzoate/toluate 1,2-dioxygenase reductase component: HaloA020_08480.
  cis-1,2-Dihydroxy-4-methylcyclohexa-3,5-diene-1-carboxylate <=> 4-Methylcatechol. cis-1,2-Dihydroxy-4-methylcyclohexa-3,5-diene-1-carboxylate + NADP+ <=> 4-Methylcatechol + CO2 + NADPH + H+ (R05293, EC 1.3.1.67). Catalysed by dihydroxycyclohexadiene carboxylate dehydrogenase: HaloA020_08470.
  4-Hydroxybenzoate <=> Phenol. 4-Hydroxybenzoate <=> Phenol + CO2 (R01238, EC 4.1.1.61). Catalysed by flavin prenyltransferase: ubiX (HaloA020_26490).
  3,4-Dihydroxybenzoate <=> 3-Carboxy-cis,cis-muconate. 3,4-Dihydroxybenzoate + Oxygen <=> 3-Carboxy-cis,cis-muconate (R01631, EC 1.13.11.3). Catalysed by protocatechuate 3,4-dioxygenase, alpha subunit: pcaG (HaloA020_10540); protocatechuate 3,4-dioxygenase, beta subunit: pcaH (HaloA020_10550).
  Formate <=> CO2. Formate + NAD+ <=> H+ + CO2 + NADH (R00519, EC 1.17.1.9). Catalysed by formate dehydrogenase major subunit: HaloA020_07110, fdsA (HaloA020_08720), HaloA020_24100; formate dehydrogenase iron-sulfur subunit: HaloA020_07100, fdsB (HaloA020_08710); formate dehydrogenase subunit delta: HaloA020_08740; formate dehydrogenase subunit gamma: HaloA020_07090, HaloA020_08700; formate dehydrogenase beta subunit: HaloA020_24090.
  4-Hydroxybenzoate <=> 3,4-Dihydroxybenzoate. 4-Hydroxybenzoate + Oxygen + NADPH + H+ <=> 3,4-Dihydroxybenzoate + NADP+ + H2O (R01298, EC 1.14.13.2). Catalysed by p-hydroxybenzoate 3-monooxygenase: HaloA020_10440.
  Benzoate <=> (1R,6S)-1,6-Dihydroxycyclohexa-2,4-diene-1-carboxylate. Benzoate + NADPH + H+ + Oxygen <=> (1R,6S)-1,6-Dihydroxycyclohexa-2,4-diene-1-carboxylate + NADP+ (R05622, EC 1.14.12.10). Catalysed by benzoate/toluate 1,2-dioxygenase subunit alpha: HaloA020_08440, HaloA020_08500; benzoate/toluate 1,2-dioxygenase subunit beta: HaloA020_08430, HaloA020_08490; benzoate/toluate 1,2-dioxygenase reductase component: HaloA020_08480.
  Formaldehyde <=> Formate. Formaldehyde + NAD+ + H2O <=> Formate + NADH + H+ (R00604, EC 1.2.1.46). Catalysed by glutathione-independent formaldehyde dehydrogenase: fdh (HaloA020_23360).
  S-(Hydroxymethyl)glutathione <=> S-Formylglutathione. S-(Hydroxymethyl)glutathione + NAD+ <=> S-Formylglutathione + NADH + H+ (R06983, EC 1.1.1.284). Catalysed by S-(hydroxymethyl)glutathione dehydrogenase / alcohol dehydrogenase: HaloA020_02810.
  S-Formylglutathione <=> Formate. S-Formylglutathione + H2O <=> Formate + Glutathione (R00527, EC 3.1.2.12). Catalysed by S-formylglutathione hydrolase: HaloA020_02800.
  Salicylate <=> Catechol. Salicylate + Oxygen + NADH + H+ <=> Catechol + CO2 + NAD+ + H2O (R00818, EC 1.14.13.1). Catalysed by salicylate hydroxylase: salR (HaloA020_08540).
  D-Gluconic acid <=> 6-Phospho-D-gluconate. ATP + D-Gluconic acid <=> ADP + 6-Phospho-D-gluconate (R01737, EC 2.7.1.12). Catalysed by gluconokinase: gntV (HaloA020_21440).
  L-Aspartate 4-semialdehyde <=> (2S,4S)-4-Hydroxy-2,3,4,5-tetrahydrodipicolinate. L-Aspartate 4-semialdehyde + Pyruvate <=> (2S,4S)-4-Hydroxy-2,3,4,5-tetrahydrodipicolinate + H2O (R10147, EC 4.3.3.7). Catalysed by 4-hydroxy-tetrahydrodipicolinate synthase: HaloA020_00950, dapA (HaloA020_04610).
  Ectoine <=> 5-Hydroxyectoine. Ectoine + 2-Oxoglutarate + Oxygen <=> 5-Hydroxyectoine + Succinate + CO2 (R08050, EC 1.14.11.55). Catalysed by ectoine hydroxylase: ectD (HaloA020_05470).
  5-Hydroxyectoine <=> (2S,3S)-2-Acetamido-3-hydroxy-4-aminobutyrate. 5-Hydroxyectoine + H2O <=> (2S,3S)-2-Acetamido-3-hydroxy-4-aminobutyrate (R13638, EC 3.5.4.44). Catalysed by ectoine hydrolase: HaloA020_03490.
  (2S,3S)-2-Acetamido-3-hydroxy-4-aminobutyrate <=> 4-Amino-L-allothreonine. (2S,3S)-2-Acetamido-3-hydroxy-4-aminobutyrate + H2O <=> 4-Amino-L-allothreonine + Acetate (R13639, EC 3.5.1.125). Catalysed by N2-acetyl-L-2,4-diaminobutanoate deacetylase: HaloA020_03480.
  Pimeloyl-CoA <=> 6-Carboxyhex-2-enoyl-CoA. Pimeloyl-CoA + NAD+ <=> 6-Carboxyhex-2-enoyl-CoA + NADH + H+ (R05311, EC 1.3.1.62). Catalysed by pimeloyl-CoA dehydrogenase large subunit: HaloA020_28430; pimeloyl-CoA dehydrogenase small subunit: HaloA020_28420.
  3-Hydroxypimeloyl-CoA <=> 3-Oxopimeloyl-CoA. 3-Hydroxypimeloyl-CoA + NAD+ <=> 3-Oxopimeloyl-CoA + NADH + H+ (R05305, EC 1.1.1.35). Catalysed by 3-hydroxyacyl-CoA dehydrogenase / enoyl-CoA hydratase / 3-hydroxybutyryl-CoA epimerase / enoyl-CoA isomerase: fadB; 3-hydroxyacyl-CoA dehydrogenase: HaloA020_28440.
  3-Oxopimeloyl-CoA <=> Glutaryl-CoA. 3-Oxopimeloyl-CoA + CoA <=> Glutaryl-CoA + Acetyl-CoA (R05586, EC 2.3.1.16). Catalysed by acetyl-CoA acyltransferase: fadA.
  Xanthine <=> Urate. Xanthine + NAD+ + H2O <=> Urate + NADH + H+ (R02103, EC 1.17.1.4). Catalysed by xanthine dehydrogenase YagR molybdenum-binding subunit: HaloA020_09930; xanthine dehydrogenase YagS FAD-binding subunit: HaloA020_09940; xanthine dehydrogenase small subunit: xdhA (HaloA020_27840); xanthine dehydrogenase large subunit: xdhB (HaloA020_27830); xanthine dehydrogenase YagT iron-sulfur-binding subunit: HaloA020_09950.
  5-Hydroxyisourate <=> 5-Hydroxy-2-oxo-4-ureido-2,5-dihydro-1H-imidazole-5-carboxylate. 5-Hydroxyisourate + H2O <=> 5-Hydroxy-2-oxo-4-ureido-2,5-dihydro-1H-imidazole-5-carboxylate (R06601, EC 3.5.2.17). Catalysed by 5-hydroxyisourate hydrolase: HaloA020_04040, yedX (HaloA020_18210).
  (S)-Allantoin <=> Allantoate. (S)-Allantoin + H2O <=> Allantoate (R02425, EC 3.5.2.5). Catalysed by allantoinase: HaloA020_03980.
  Urea <=> HCO3- + Ammonia. Urea + 2 H2O <=> HCO3- + 2 Ammonia (R13420, EC 3.5.1.5). Catalysed by urease subunit alpha: ureC (HaloA020_08880); urease subunit beta: ureB (HaloA020_08890); urease subunit gamma: ureA (HaloA020_08900).
  Ammonia <=> L-Glutamine. ATP + L-Glutamate + Ammonia <=> ADP + Orthophosphate + L-Glutamine (R00253, EC 6.3.1.2). Catalysed by glutamine synthetase: HaloA020_14110.
  (S)-Ureidoglycine <=> (S)-Ureidoglycolate. (S)-Ureidoglycine + H2O <=> (S)-Ureidoglycolate + Ammonia (R05554, EC 3.5.3.26). Catalysed by (S)-ureidoglycine aminohydrolase: HaloA020_03920.
  (S)-Allantoin <=> (R)(-)-Allantoin (R03925, EC 5.1.99.3). Catalysed by allantoin racemase: hyuE (HaloA020_03990).
  Acrylic acid <=> Propenoyl-CoA. Acetyl-CoA + Acrylic acid <=> Acetate + Propenoyl-CoA (R05509, EC 2.8.3.12). Catalysed by glutaconate CoA-transferase, subunit A: HaloA020_10590; glutaconate CoA-transferase, subunit B: HaloA020_10580.
  3'-Phosphoadenylyl sulfate <=> Adenylyl sulfate. 3'-Phosphoadenylyl sulfate + H2O <=> Adenylyl sulfate + Orthophosphate (R00508, EC 3.1.3.7). Catalysed by 3'(2'), 5'-bisphosphate nucleotidase: cysQ (HaloA020_35420).
  O-Succinyl-L-homoserine + Hydrogen sulfide <=> L-Homocysteine + Succinate (R01288, EC 2.5.1.-). Catalysed by O-succinylhomoserine sulfhydrylase: metZ (HaloA020_27120).
  Thiosulfate <=> Sulfite. Thiosulfate + Cyanide ion <=> Sulfite + Thiocyanate (R01931, EC 2.8.1.1). Catalysed by thiosulfate/3-mercaptopyruvate sulfurtransferase: rhdA (HaloA020_34300).
  D-Glucose 1-phosphate <=> UDP-glucose. UTP + D-Glucose 1-phosphate <=> Diphosphate + UDP-glucose (R00289, EC 2.7.7.9). Catalysed by UTP--glucose-1-phosphate uridylyltransferase: galU (HaloA020_35430).
  UDP-glucose <=> UDP-glucuronate. UDP-glucose + H2O + 2 NAD+ <=> UDP-glucuronate + 2 NADH + 2 H+ (R00286, EC 1.1.1.22). Catalysed by UDPglucose 6-dehydrogenase: udg (HaloA020_30470), HaloA020_35510.
  O-Phospho-L-serine <=> L-Serine. O-Phospho-L-serine + H2O <=> L-Serine + Orthophosphate (R00582, EC 3.1.3.3). Catalysed by phosphoserine phosphatase: HaloA020_34460.
  Ethanol <=> Acetaldehyde. Ethanol + NADP+ <=> Acetaldehyde + NADPH + H+ (R00746, EC 1.1.1.2). Catalysed by alcohol dehydrogenase (NADP+): HaloA020_01140.
  Ethanol <=> Acetaldehyde. Ethanol + NAD+ <=> Acetaldehyde + NADH + H+ (R00754, EC 1.1.1.1). Catalysed by alcohol dehydrogenase: HaloA020_11200; S-(hydroxymethyl)glutathione dehydrogenase / alcohol dehydrogenase: HaloA020_02810.
  D-Fructose 1-phosphate <=> Glycerone phosphate. D-Fructose 1-phosphate <=> Glycerone phosphate + D-Glyceraldehyde (R02568, EC 4.1.2.13). Catalysed by fructose-bisphosphate aldolase, class II: fba.
  beta-D-Glucose <=> beta-D-Glucose 6-phosphate. ATP + beta-D-Glucose <=> ADP + beta-D-Glucose 6-phosphate (R01600, EC 2.7.1.2). Catalysed by glucokinase: glk (HaloA020_25800).
  alpha-D-Glucose <=> alpha-D-Glucose 6-phosphate. ATP + alpha-D-Glucose <=> ADP + alpha-D-Glucose 6-phosphate (R01786, EC 2.7.1.2). Catalysed by glucokinase: glk.
  D-Glucose 1-phosphate <=> alpha-D-Glucose 6-phosphate (R00959, EC 5.4.2.2). Catalysed by phosphoglucomutase: pgm (HaloA020_35450); phosphomannomutase / phosphoglucomutase: algC (HaloA020_16080).
  Butanoyl-CoA <=> Crotonoyl-CoA. Butanoyl-CoA + NAD+ <=> Crotonoyl-CoA + NADH + H+ (R01171, EC 1.3.1.44). Catalysed by enoyl-[acyl-carrier protein] reductase / trans-2-enoyl-CoA reductase (NAD+): fabV (HaloA020_01820).
  Benzoyl phosphate <=> Benzoate. Benzoyl phosphate + H2O <=> Benzoate + Orthophosphate (R01421, EC 3.6.1.7). Catalysed by acylphosphatase: acyP (HaloA020_30640).
  Pyridoxamine <=> Pyridoxal. Pyridoxamine + H2O + Oxygen <=> Pyridoxal + Ammonia + Hydrogen peroxide (R01710, EC 1.4.3.5). Catalysed by pyridoxamine 5'-phosphate oxidase: pdxH (HaloA020_30170).
  Pyridoxine <=> Pyridoxal. Pyridoxine + Oxygen <=> Pyridoxal + Hydrogen peroxide (R01711, EC 1.4.3.5). Catalysed by pyridoxamine 5'-phosphate oxidase: pdxH.
  L-Homoserine <=> O-Phospho-L-homoserine. ATP + L-Homoserine <=> ADP + O-Phospho-L-homoserine (R01771, EC 2.7.1.39). Catalysed by homoserine kinase type II: thrB (HaloA020_05440).
  O-Phospho-L-homoserine <=> L-Threonine. O-Phospho-L-homoserine + H2O <=> L-Threonine + Orthophosphate (R01466, EC 4.2.3.1). Catalysed by threonine synthase: thrC (HaloA020_15870).
  L-Threonine <=> Glycine. L-Threonine <=> Glycine + Acetaldehyde (R00751, EC 4.1.2.48). Catalysed by threonine aldolase: ltaE_1 (HaloA020_00400), ltaE_2 (HaloA020_19960).
  L-Homoserine <=> L-Aspartate 4-semialdehyde. L-Homoserine + NAD+ <=> L-Aspartate 4-semialdehyde + NADH + H+ (R01773, EC 1.1.1.3). Catalysed by homoserine dehydrogenase: HaloA020_15860.
  L-Homoserine <=> L-Aspartate 4-semialdehyde. L-Homoserine + NADP+ <=> L-Aspartate 4-semialdehyde + NADPH + H+ (R01775, EC 1.1.1.3). Catalysed by homoserine dehydrogenase: HaloA020_15860.
  L-Homoserine <=> O-Succinyl-L-homoserine. Succinyl-CoA + L-Homoserine <=> CoA + O-Succinyl-L-homoserine (R01777, EC 2.3.1.46). Catalysed by homoserine O-acetyltransferase/O-succinyltransferase: metX_1 (HaloA020_15430), metX_2 (HaloA020_18540).
  N-Succinyl-LL-2,6-diaminoheptanedioate <=> LL-2,6-Diaminoheptanedioate. N-Succinyl-LL-2,6-diaminoheptanedioate + H2O <=> Succinate + LL-2,6-Diaminoheptanedioate (R02734, EC 3.5.1.18). Catalysed by succinyl-diaminopimelate desuccinylase: dapE (HaloA020_16210).
  LL-2,6-Diaminoheptanedioate <=> meso-2,6-Diaminoheptanedioate (R02735, EC 5.1.1.7). Catalysed by diaminopimelate epimerase: dapF (HaloA020_10330).
  meso-2,6-Diaminoheptanedioate <=> L-Lysine. meso-2,6-Diaminoheptanedioate <=> L-Lysine + CO2 (R00451, EC 4.1.1.20). Catalysed by diaminopimelate decarboxylase: HaloA020_02390, lysA (HaloA020_10340).
  D-Fructose <=> D-Fructose 1-phosphate. Protein N(pi)-phospho-L-histidine + D-Fructose <=> Protein histidine + D-Fructose 1-phosphate (R03232, EC 2.7.1.202). Catalysed by fructose PTS system EIIBC or EIIC component: HaloA020_25470.
  2-Carboxy-2,5-dihydro-5-oxofuran-2-acetate <=> 3-Carboxy-cis,cis-muconate (R03307, EC 5.5.1.2). Catalysed by 3-carboxy-cis,cis-muconate cycloisomerase: HaloA020_10600.
  2-Carboxy-2,5-dihydro-5-oxofuran-2-acetate <=> 2-Oxo-2,3-dihydrofuran-5-acetate. 2-Carboxy-2,5-dihydro-5-oxofuran-2-acetate <=> 2-Oxo-2,3-dihydrofuran-5-acetate + CO2 (R03470, EC 4.1.1.44). Catalysed by 3-oxoadipate enol-lactonase / 4-carboxymuconolactone decarboxylase: HaloA020_10560.
  3-Hydroxy-3-(4-methylpent-3-en-1-yl)glutaryl-CoA <=> 7-Methyl-3-oxo-6-octenoyl-CoA. 3-Hydroxy-3-(4-methylpent-3-en-1-yl)glutaryl-CoA <=> 7-Methyl-3-oxo-6-octenoyl-CoA + Acetate (R08090, EC 4.1.3.4). Catalysed by hydroxymethylglutaryl-CoA lyase: HaloA020_08820, liuE (HaloA020_32510).
  7-Methyl-3-oxo-6-octenoyl-CoA <=> 5-Methylhex-4-enoyl-CoA + Acetyl-CoA. 7-Methyl-3-oxo-6-octenoyl-CoA + CoA <=> 5-Methylhex-4-enoyl-CoA + Acetyl-CoA (R08091, EC 2.3.1.16). Catalysed by acetyl-CoA acyltransferase: fadA.
  (2E)-5-Methylhexa-2,4-dienoyl-CoA <=> 3-Hydroxy-5-methylhex-4-enoyl-CoA. (2E)-5-Methylhexa-2,4-dienoyl-CoA + H2O <=> 3-Hydroxy-5-methylhex-4-enoyl-CoA (R08093, EC 4.2.1.17). Catalysed by 3-hydroxyacyl-CoA dehydrogenase / enoyl-CoA hydratase / 3-hydroxybutyryl-CoA epimerase / enoyl-CoA isomerase: fadB.
  3-Hydroxy-5-methylhex-4-enoyl-CoA <=> 5-Methyl-3-oxo-4-hexenoyl-CoA. 3-Hydroxy-5-methylhex-4-enoyl-CoA + NAD+ <=> 5-Methyl-3-oxo-4-hexenoyl-CoA + NADH + H+ (R08094, EC 1.1.1.35). Catalysed by 3-hydroxyacyl-CoA dehydrogenase / enoyl-CoA hydratase / 3-hydroxybutyryl-CoA epimerase / enoyl-CoA isomerase: fadB.
  5-Methyl-3-oxo-4-hexenoyl-CoA <=> 3-Methylcrotonyl-CoA. 5-Methyl-3-oxo-4-hexenoyl-CoA + CoA <=> 3-Methylcrotonyl-CoA + Acetyl-CoA (R08095, EC 2.3.1.16). Catalysed by acetyl-CoA acyltransferase: fadA.
  4-Hydroxyphenylglyoxylate <=> 4-Hydroxybenzaldehyde. 4-Hydroxyphenylglyoxylate <=> 4-Hydroxybenzaldehyde + CO2 (R02672, EC 4.1.1.7). Catalysed by benzoylformate decarboxylase: mdlC (HaloA020_10510).
  O-Phospho-L-serine <=> 3-Phosphonooxypyruvate. O-Phospho-L-serine + 2-Oxoglutarate <=> 3-Phosphonooxypyruvate + L-Glutamate (R04173, EC 2.6.1.52). Catalysed by phosphoserine aminotransferase: serC (HaloA020_31190).
  2,3,4,5-Tetrahydrodipicolinate <=> (2S,4S)-4-Hydroxy-2,3,4,5-tetrahydrodipicolinate. 2,3,4,5-Tetrahydrodipicolinate + NAD+ + H2O <=> (2S,4S)-4-Hydroxy-2,3,4,5-tetrahydrodipicolinate + NADH + H+ (R04198, EC 1.17.1.8). Catalysed by 4-hydroxy-tetrahydrodipicolinate reductase: dapB (HaloA020_15070).
  2,3,4,5-Tetrahydrodipicolinate <=> (2S,4S)-4-Hydroxy-2,3,4,5-tetrahydrodipicolinate. 2,3,4,5-Tetrahydrodipicolinate + NADP+ + H2O <=> (2S,4S)-4-Hydroxy-2,3,4,5-tetrahydrodipicolinate + NADPH + H+ (R04199, EC 1.17.1.8). Catalysed by 4-hydroxy-tetrahydrodipicolinate reductase: dapB.
  3-Chloro-cis,cis-muconate <=> Protoanemonin. 3-Chloro-cis,cis-muconate <=> Protoanemonin + Hydrochloric acid + CO2 (R05390, EC 5.5.1.1). Catalysed by muconate cycloisomerase: HaloA020_08530.
  2,3,4,5-Tetrahydrodipicolinate <=> N-Succinyl-2-L-amino-6-oxoheptanedioate. Succinyl-CoA + 2,3,4,5-Tetrahydrodipicolinate + H2O <=> CoA + N-Succinyl-2-L-amino-6-oxoheptanedioate (R04365, EC 2.3.1.117). Catalysed by 2,3,4,5-tetrahydropyridine-2,6-dicarboxylate N-succinyltransferase: dapD (HaloA020_16220).
  N-Succinyl-LL-2,6-diaminoheptanedioate <=> N-Succinyl-2-L-amino-6-oxoheptanedioate. N-Succinyl-LL-2,6-diaminoheptanedioate + 2-Oxoglutarate <=> N-Succinyl-2-L-amino-6-oxoheptanedioate + L-Glutamate (R04475, EC 2.6.1.17). Catalysed by acetylornithine/N-succinyldiaminopimelate aminotransferase: argD (HaloA020_01770); N-succinyldiaminopimelate aminotransferase: HaloA020_16240.
  Chloroacetaldehyde <=> Chloroacetic acid. Chloroacetaldehyde + NAD+ + H2O <=> Chloroacetic acid + NADH + H+ (R05286, EC 1.2.1.3). Catalysed by aldehyde dehydrogenase (NAD+): HaloA020_10980.
  Chloroacetic acid <=> Glycolate. Chloroacetic acid + H2O <=> Glycolate + Hydrochloric acid (R05287, EC 3.8.1.2, 3.8.1.3). Catalysed by 2-haloacid dehalogenase: HaloA020_03410, HaloA020_08790; haloacetate dehalogenase: HaloA020_03600.
  4-Methylmuconolactone <=> 3-Methyl-cis,cis-hexadienedioate (R05300, EC 5.5.1.1). Catalysed by muconate cycloisomerase: HaloA020_08530.
  trans-3-Chloro-2-propene-1-ol <=> trans-3-Chloroallyl aldehyde. trans-3-Chloro-2-propene-1-ol + NAD+ <=> trans-3-Chloroallyl aldehyde + NADH + H+ (R05233, EC 1.1.1.1). Catalysed by alcohol dehydrogenase: HaloA020_11200; S-(hydroxymethyl)glutathione dehydrogenase / alcohol dehydrogenase: HaloA020_02810.
  trans-3-Chloroallyl aldehyde <=> trans-3-Chloroacrylic acid. trans-3-Chloroallyl aldehyde + H2O <=> trans-3-Chloroacrylic acid + 2 H+ (R05237, EC 1.2.1.3). Catalysed by aldehyde dehydrogenase (NAD+): HaloA020_10980.
  cis-3-Chloro-2-propene-1-ol <=> cis-3-Chloroallyl aldehyde. cis-3-Chloro-2-propene-1-ol + NAD+ <=> cis-3-Chloroallyl aldehyde + NADH + H+ (R05234, EC 1.1.1.1). Catalysed by alcohol dehydrogenase: HaloA020_11200; S-(hydroxymethyl)glutathione dehydrogenase / alcohol dehydrogenase: HaloA020_02810.
  cis-3-Chloroallyl aldehyde <=> cis-3-Chloroacrylic acid. cis-3-Chloroallyl aldehyde + H2O <=> cis-3-Chloroacrylic acid + 2 H+ (R05238, EC 1.2.1.3). Catalysed by aldehyde dehydrogenase (NAD+): HaloA020_10980.
  Benzoylacetyl-CoA <=> Benzoyl-CoA. Benzoylacetyl-CoA + CoA <=> Benzoyl-CoA + Acetyl-CoA (R05506, EC 2.3.1.16). Catalysed by acetyl-CoA acyltransferase: fadA.
  4-Chlorocatechol <=> 3-Chloro-cis,cis-muconate. 4-Chlorocatechol + Oxygen <=> 3-Chloro-cis,cis-muconate (R04258, EC 1.13.11.1). Catalysed by catechol 1,2-dioxygenase: HaloA020_08450, HaloA020_08510.
  1-Hydroxy-2-naphthoate <=> Naphthalene-1,2-diol. 1-Hydroxy-2-naphthoate + NADH + H+ + Oxygen <=> Naphthalene-1,2-diol + CO2 + NAD+ + H2O (R05632, EC 1.14.13.1). Catalysed by salicylate hydroxylase: salR.
  3-Methylsalicylate <=> 2,3-Dihydroxytoluene. 3-Methylsalicylate + Oxygen + NADH + H+ <=> 2,3-Dihydroxytoluene + NAD+ + CO2 + H2O (R06915, EC 1.14.13.1). Catalysed by salicylate hydroxylase: salR.
  1-Hydroxymethylnaphthalene <=> 1-Naphthaldehyde. 1-Hydroxymethylnaphthalene + NAD+ <=> 1-Naphthaldehyde + NADH + H+ (R06917, EC 1.1.1.1). Catalysed by alcohol dehydrogenase: HaloA020_11200; S-(hydroxymethyl)glutathione dehydrogenase / alcohol dehydrogenase: HaloA020_02810.
  (2-Naphthyl)methanol <=> 2-Naphthaldehyde. (2-Naphthyl)methanol + NAD+ <=> 2-Naphthaldehyde + NADH + H+ (R06927, EC 1.1.1.1). Catalysed by alcohol dehydrogenase: HaloA020_11200; S-(hydroxymethyl)glutathione dehydrogenase / alcohol dehydrogenase: HaloA020_02810.
  4-Hydroxymethylsalicylate <=> 4-Hydroxymethylcatechol. 4-Hydroxymethylsalicylate + Oxygen + NADH + H+ <=> 4-Hydroxymethylcatechol + NAD+ + H2O + CO2 (R06936, EC 1.14.13.1). Catalysed by salicylate hydroxylase: salR.
  4-Methylsalicylate <=> 4-Methylcatechol. 4-Methylsalicylate + Oxygen + NADH + H+ <=> 4-Methylcatechol + NAD+ + H2O + CO2 (R06939, EC 1.14.13.1). Catalysed by salicylate hydroxylase: salR.
  alpha-Oxo-benzeneacetic acid <=> Benzaldehyde. alpha-Oxo-benzeneacetic acid <=> Benzaldehyde + CO2 (R01764, EC 4.1.1.7). Catalysed by benzoylformate decarboxylase: mdlC.
  Trinitrotoluene <=> 4-Hydroxylamino-2,6-dinitrotoluene. Trinitrotoluene + 2 NADPH + 2 H+ <=> 4-Hydroxylamino-2,6-dinitrotoluene + 2 NADP+ + H2O (R08014, EC 1.-.-.-). Catalysed by N-ethylmaleimide reductase: morB (HaloA020_07720).
  Trinitrotoluene <=> 4-Hydroxylamino-2,6-dinitrotoluene. Trinitrotoluene + 2 NADH + 2 H+ <=> 4-Hydroxylamino-2,6-dinitrotoluene + 2 NAD+ + H2O (R08017, EC 1.-.-.-). Catalysed by N-ethylmaleimide reductase: morB.
  Trinitrotoluene <=> 2-Hydroxylamino-4,6-dinitrotoluene. Trinitrotoluene + 2 NADH + 2 H+ <=> 2-Hydroxylamino-4,6-dinitrotoluene + 2 NAD+ + H2O (R08042, EC 1.-.-.-). Catalysed by N-ethylmaleimide reductase: morB.
  2-Fluorobenzoate <=> 2-Fluorocyclohexadiene-cis,cis-1,2-diol-1-carboxylate. 2-Fluorobenzoate + NADH + H+ + Oxygen <=> 2-Fluorocyclohexadiene-cis,cis-1,2-diol-1-carboxylate + NAD+ (R08100, EC 1.14.12.10). Catalysed by benzoate/toluate 1,2-dioxygenase subunit alpha: HaloA020_08440, HaloA020_08500; benzoate/toluate 1,2-dioxygenase subunit beta: HaloA020_08430, HaloA020_08490; benzoate/toluate 1,2-dioxygenase reductase component: HaloA020_08480.
  2-Fluorobenzoate <=> 6-Fluorocyclohexadiene-cis,cis-1,2-diol-1-carboxylate. 2-Fluorobenzoate + NADH + H+ + Oxygen <=> 6-Fluorocyclohexadiene-cis,cis-1,2-diol-1-carboxylate + NAD+ (R08101, EC 1.14.12.10). Catalysed by benzoate/toluate 1,2-dioxygenase subunit alpha: HaloA020_08440, HaloA020_08500; benzoate/toluate 1,2-dioxygenase subunit beta: HaloA020_08430, HaloA020_08490; benzoate/toluate 1,2-dioxygenase reductase component: HaloA020_08480.
  3-Fluorocatechol <=> 2-Fluoro-cis,cis-muconate. 3-Fluorocatechol + Oxygen <=> 2-Fluoro-cis,cis-muconate (R08114, EC 1.13.11.1). Catalysed by catechol 1,2-dioxygenase: HaloA020_08450, HaloA020_08510.
  4-Fluorocatechol <=> 3-Fluoro-cis,cis-muconate. 4-Fluorocatechol + Oxygen <=> 3-Fluoro-cis,cis-muconate (R08115, EC 1.13.11.1). Catalysed by catechol 1,2-dioxygenase: HaloA020_08450, HaloA020_08510.
  3-Fluoro-cis,cis-muconate <=> 4-Fluoromuconolactone (R08116, EC 5.5.1.1). Catalysed by muconate cycloisomerase: HaloA020_08530.
  3-Fluorobenzoate <=> 3-Fluorocyclohexadiene-cis,cis-1,2-diol-1-carboxylate. 3-Fluorobenzoate + NADH + Oxygen + H+ <=> 3-Fluorocyclohexadiene-cis,cis-1,2-diol-1-carboxylate + NAD+ (R08108, EC 1.14.12.10). Catalysed by benzoate/toluate 1,2-dioxygenase subunit alpha: HaloA020_08440, HaloA020_08500; benzoate/toluate 1,2-dioxygenase subunit beta: HaloA020_08430, HaloA020_08490; benzoate/toluate 1,2-dioxygenase reductase component: HaloA020_08480.
  3-Fluorocyclohexadiene-cis,cis-1,2-diol-1-carboxylate <=> 3-Fluorocatechol. 3-Fluorocyclohexadiene-cis,cis-1,2-diol-1-carboxylate + NAD+ <=> 3-Fluorocatechol + NADH + CO2 + H+ (R08111, EC 1.3.1.25). Catalysed by dihydroxycyclohexadiene carboxylate dehydrogenase: HaloA020_08470.
  3-Fluorobenzoate <=> 5-Fluorocyclohexadiene-cis,cis-1,2-diol-1-carboxylate. 3-Fluorobenzoate + NADH + H+ + Oxygen <=> 5-Fluorocyclohexadiene-cis,cis-1,2-diol-1-carboxylate + NAD+ (R08109, EC 1.14.12.10). Catalysed by benzoate/toluate 1,2-dioxygenase subunit alpha: HaloA020_08440, HaloA020_08500; benzoate/toluate 1,2-dioxygenase subunit beta: HaloA020_08430, HaloA020_08490; benzoate/toluate 1,2-dioxygenase reductase component: HaloA020_08480.
  5-Fluorocyclohexadiene-cis,cis-1,2-diol-1-carboxylate <=> 4-Fluorocatechol. 5-Fluorocyclohexadiene-cis,cis-1,2-diol-1-carboxylate + NAD+ <=> 4-Fluorocatechol + NADH + CO2 + H+ (R08112, EC 1.3.1.25). Catalysed by dihydroxycyclohexadiene carboxylate dehydrogenase: HaloA020_08470.
  4-Fluorobenzoate <=> 4-Fluorocyclohexadiene-cis,cis-1,2-diol-1-carboxylate. 4-Fluorobenzoate + NADH + H+ + Oxygen <=> 4-Fluorocyclohexadiene-cis,cis-1,2-diol-1-carboxylate + NAD+ (R08110, EC 1.14.12.10). Catalysed by benzoate/toluate 1,2-dioxygenase subunit alpha: HaloA020_08440, HaloA020_08500; benzoate/toluate 1,2-dioxygenase subunit beta: HaloA020_08430, HaloA020_08490; benzoate/toluate 1,2-dioxygenase reductase component: HaloA020_08480.
  4-Fluorocyclohexadiene-cis,cis-1,2-diol-1-carboxylate <=> 4-Fluorocatechol. 4-Fluorocyclohexadiene-cis,cis-1,2-diol-1-carboxylate + NAD+ <=> 4-Fluorocatechol + NADH + CO2 + H+ (R08113, EC 1.3.1.25). Catalysed by dihydroxycyclohexadiene carboxylate dehydrogenase: HaloA020_08470.
  Tetrachlorocatechol <=> Tetrachloro-cis,cis-muconate. Tetrachlorocatechol + Oxygen <=> Tetrachloro-cis,cis-muconate (R09134, EC 1.13.11.1). Catalysed by catechol 1,2-dioxygenase: HaloA020_08450, HaloA020_08510.
  Oxamate <=> Ammonia + Oxalate. Oxamate + H2O <=> Oxalate + Ammonia (R11617, EC 3.5.1.126). Catalysed by oxamate amidohydrolase: HaloA020_22570.
  3,24-Dioxocholest-4-en-26-oyl-CoA <=> 3-Oxochol-4-en-24-oyl-CoA. 3,24-Dioxocholest-4-en-26-oyl-CoA + CoA <=> 3-Oxochol-4-en-24-oyl-CoA + Propanoyl-CoA (R13467, EC 2.3.1.16). Catalysed by acetyl-CoA acyltransferase: fadA.
  3,22-Dioxochol-4-en-24-oyl-CoA <=> 3-Oxopregnene-20-carboxyl-CoA. 3,22-Dioxochol-4-en-24-oyl-CoA + CoA <=> 3-Oxopregnene-20-carboxyl-CoA + Acetyl-CoA (R13471, EC 2.3.1.16). Catalysed by acetyl-CoA acyltransferase: fadA.
  3-[(3aS,4S,5R,7aS)-5-Hydroxy-7a-methyl-1-oxooctahydro-1H-inden-4-yl]-3-oxopropanoyl-CoA <=> (3aS,4S,5R,7aS)-5-Hydroxy-7a-methyl-1-oxooctahydro-1H-indene-4-carboxyl-CoA + Acetyl-CoA. 3-[(3aS,4S,5R,7aS)-5-Hydroxy-7a-methyl-1-oxooctahydro-1H-inden-4-yl]-3-oxopropanoyl-CoA + CoA <=> (3aS,4S,5R,7aS)-5-Hydroxy-7a-methyl-1-oxooctahydro-1H-indene-4-carboxyl-CoA + Acetyl-CoA (R13479, EC 2.3.1.16). Catalysed by acetyl-CoA acyltransferase: fadA.
  9-Carboxy-6-methyl-3,7-dioxononanoyl-CoA <=> 7-Carboxy-4-methyl-5-oxoheptanoyl-CoA. 9-Carboxy-6-methyl-3,7-dioxononanoyl-CoA + CoA <=> 7-Carboxy-4-methyl-5-oxoheptanoyl-CoA + Acetyl-CoA (R13483, EC 2.3.1.16). Catalysed by acetyl-CoA acyltransferase: fadA.

Other genes on the map
  HaloA020_08610: 3-keto-5-aminohexanoate cleavage protein [K27848; EC 2.3.1.318]

Name of this pathway: Microbial metabolism in diverse environments - Halomonas sp. A020
KEGG pathway haaz01120

Modules complete in this genome
  Ectoine biosynthesis, aspartate => ectoine (M00033)
  Pentose phosphate pathway, non-oxidative phase, fructose-6P => ribose-5P (M00007)
  Entner-Doudoroff pathway, glucose-6P => glyceraldehyde-3P + pyruvate (M00008)
  Benzoate degradation, benzoate => catechol / methylbenzoate => methylcatechol (M00551)
  Catechol ortho-cleavage, catechol => 3-oxoadipate (M00568)
  Phosphate acetyltransferase-acetate kinase pathway, acetyl-CoA => acetate (M00579)
  CAM (Crassulacean acid metabolism), dark (M00168)
  Ectoine degradation, ectoine => aspartate (M00919)
  Methylcitrate cycle (M00982)
